CACIA_model_kbase (C-CoMP-STC/GEM-utilities): Naphthalene degradation
Organism: an organism or community that the file does not name
4 reactions and 3 genes.
The model file names no subsystems; reactions are grouped by the subsystem or pathway that their identifiers have in BiGG, VMH, KEGG or MetaCyc, so a group may be only a fragment of its pathway.

- Naphthyl-2-methyl-succinic acid + Succinyl-CoA <-> Succinate + Naphthyl-2-methyl-succinyl-CoA in the cytosol. rxn04713 (EC 2.8.3.-), encoded by kb|g.220339.CDS.3747.
- 2 H+ + NADH + 4-Hydroxymethylsalicylate + O2 <-> H2O + CO2 + NAD + 4-Hydroxymethylcatechol in the cytosol. salicylate,NADH:oxygen oxidoreductase (EC 1.14.13.1), encoded by kb|g.220339.CDS.3622 and kb|g.220339.CDS.198.
- 2 H+ + m-Cresotic acid + NADH + O2 <-> H2O + CO2 + NAD + 4-Methylcatechol in the cytosol. salicylate,NADH:oxygen oxidoreductase (EC 1.14.13.1), encoded by kb|g.220339.CDS.3622 and kb|g.220339.CDS.198.
- 2 H+ + NADH + 3-Methylsalicylate + O2 <-> 3-Methylcatechol + NAD + H2O + CO2 in the cytosol. salicylate,NADH:oxygen oxidoreductase (EC 1.14.13.1), encoded by kb|g.220339.CDS.3622 and kb|g.220339.CDS.198.

Genes: kb|g.220339.CDS.3747, kb|g.220339.CDS.3622, kb|g.220339.CDS.198